One subsystem of KBase model GCF_000009825.1, a genome-scale metabolic model of Shouchella clausii KSM-K16: 3 reactions and 4 genes.
The model file names no subsystems; reactions are grouped by the subsystem or pathway that their identifiers have in BiGG, VMH, KEGG or MetaCyc, so a group may be only a fragment of its pathway.

- H2O [cytosol] -> H2O [extracellular space]. H2Ot5, no gene assigned.
- L-Glutamate [extracellular space] + H+ [extracellular space] <-> L-Glutamate [cytosol] + H+ [cytosol]. GLUt2, encoded by ABC_RS17870 and ABC_RS20200.
- L-Lysine [cytosol] + H+ [extracellular space] <-> L-Lysine [extracellular space] + H+ [cytosol]. L-lysine transport out via proton antiport reversible, encoded by ABC_RS06335 and ABC_RS06240.

Subsystem: Transport, Vacuolar